One subsystem of AGORA2 Escherichia coli O26 H11 str CVM9942, a genome-scale metabolic model of Escherichia coli O26 H11 str CVM9942, version 2.01: 14 reactions and 14 genes.

- D-ribulose 5-phosphate(2-) -> 3,4-dihydroxy-2-butanone 4-phosphate + Formate + proton in the cytosol. 3,4-Dihydroxy-2-butanone-4-phosphate synthase (EC 4.1.99.12), encoded by 1165949.3.3140_6.peg.
- 4-(1-D-Ribitylamino)-5-aminouracil + 3,4-dihydroxy-2-butanone 4-phosphate -> 6,7-Dimethyl-8-(1-D-ribityl)lumazine + 2 Water + hydrogenphosphate in the cytosol. riboflavin synthase (EC 2.5.1.9), encoded by 1165949.3.1787_8.peg.
- 2 6,7-Dimethyl-8-(1-D-ribityl)lumazine -> 4-(1-D-Ribitylamino)-5-aminouracil + Riboflavin in the cytosol. riboflavin synthase (EC 2.5.1.9), encoded by 1165949.3.2822_10.peg.
- ATP + Riboflavin -> ADP + FMN + proton in the cytosol. Riboflavin Kinase (EC 2.7.1.26), encoded by 1165949.3.193_17_19.peg.
- ATP + FMN + proton -> Flavin adenine dinucleotide oxidized + Diphosphate in the cytosol. FMN Adenylyltransferase (EC 2.7.7.2), encoded by 1165949.3.193_17_19.peg.
- FMN + proton + Nicotinamide adenine dinucleotide - reduced -> Reduced FMN + Nicotinamide adenine dinucleotide in the cytosol. FMN reductase (EC 1.5.1.29), encoded by BC14_RS17365.
- 2,5-Diamino-6-(ribosylamino)-4-(3H)-pyrimidinone 5-phosphate + Water + proton -> 5-Amino-6-(5-phosphoribosylamino)uracil + Ammonium in the cytosol. diaminohydroxyphosphoribosylaminopryrimidine deaminase (25drapp) (EC 3.5.4.26), encoded by 1165949.3.1788_2_5.peg.
- 5-Amino-6-(5-phosphoribosylamino)uracil + proton + Nicotinamide adenine dinucleotide phosphate - reduced -> 5-Amino-6-(5-phosphoribitylamino)uracil + Nicotinamide adenine dinucleotide phosphate in the cytosol. 5-amino-6-(5-phosphoribosylamino)uracil reductase (EC 1.1.1.193), encoded by 1165949.3.1788_2_5.peg.
- 5-Amino-6-(5-phosphoribitylamino)uracil + Water -> 4-(1-D-Ribitylamino)-5-aminouracil + hydrogenphosphate in the cytosol. pyrimidine phosphatase (EC 3.1.3.-), no gene assigned.
- 4 Fe2+ + 4 proton + O2 -> 4 Fe3+ + 2 Water in the cytosol. Ferroxidase (EC 1.16.3.1), encoded by BC14_RS28480.
- GTP + 3 Water -> 2,5-Diamino-6-hydroxy-4-(5-phosphoribosylamino)-pyrimidine + Formate + 2 proton + Diphosphate in the cytosol. GTP cyclohydrolase II (EC 3.5.4.25), encoded by 1165949.3."1876.peg or 1165949.3.4566".peg.
- 2,5-Diamino-6-hydroxy-4-(5-phosphoribosylamino)-pyrimidine + Water + proton -> 5-Amino-6-(5-phosphoribosylamino)uracil + Ammonium in the cytosol. diaminohydroxyphosphoribosylaminopyrimidine deaminase (EC 3.5.4.26), encoded by BC14_RS09370 and BC14_RS09370.
- ATP + GTP -> AMP + Guanosine 3-diphosphate 5-triphosphate + proton in the cytosol. GTP diphosphokinase (EC 2.7.6.5), encoded by BC14_RS14355 or BC14_RS22695.
- Water + NMN -> hydrogenphosphate + N-Ribosylnicotinamide in the cytosol. 5-Nucleotidase (dTMP) (EC 3.1.3.35, 3.1.3.5, 3.1.3.89), encoded by BC14_RS09020 or BC14_RS17820.

Genes: 1165949.3.1788_2_5.peg, 1165949.3.3140_6.peg, BC14_RS09370, BC14_RS28480, 1165949.3.193_17_19.peg, BC14_RS17365, 1165949.3."1876.peg, 1165949.3.4566".peg, BC14_RS14355, BC14_RS22695, BC14_RS09020, BC14_RS17820, 1165949.3.1787_8.peg, 1165949.3.2822_10.peg

Subsystem: Vitamin B2 metabolism